Organism: Saccharomyces cerevisiae
Category: Metabolite Pathway / Metabolic

Reactions and transport:
1. Hydrogen Ion + Glycerone phosphate + NADPH => NADP + Glycerol 3-phosphate
2. (2E)-Hexadecenoyl-CoA + Glycerol 3-phosphate => Coenzyme A + 1-palmitoylglycerol 3-phosphate; enzyme: Glycerol-3-phosphate O-acyltransferase (GPT2, SCT1)
3. Palmityl-CoA + 1-palmitoylglycerol 3-phosphate => Coenzyme A + PA(12:0/14:1(9Z)); enzyme: oleoyl-CoA: lysophosphatidate acyltransferase (LOA1, ALE1, TGL4, SLC1, TGL5)
4. Transport: PA(12:0/14:1(9Z)) [Mitochondrial Outer Membrane] => PA(12:0/14:1(9Z)) [Inner Membrane]; transporter: Ups1/Mdm35p heterodimer (UPS1, MDM35)
5. Transport: PA(12:0/14:1(9Z)) [Endoplasmic Reticulum] => PA(12:0/14:1(9Z)) [Mitochondrial Outer Membrane]; transporter: ERMES COMPLEX (MMM1, MDM12, MDM10, MDM34)
6. PA(12:0/14:1(9Z)) + Cytidine triphosphate + Hydrogen Ion => CDP-DG(12:0/14:1(9Z)) + Pyrophosphate; enzyme: Phosphatidate cytidylyltransferase (CDS1, TAM41); EC 2.7.7.41
7. CDP-DG(12:0/14:1(9Z)) + Glycerol 3-phosphate => Cytidine monophosphate + PGP(16:0/16:0) + Hydrogen Ion; enzyme: CDP-diacylglycerol--glycerol-3-phosphate 3-phosphatidyltransferase (PGS1); EC 2.7.8.5
8. Water + PGP(16:0/16:0) => PG(16:0/16:0) + Phosphate; enzyme: Phosphatidylglycerophosphatase GEP4, mitochondrial (GEP4); EC 3.1.3.27
9. PG(16:0/16:0) + CDP-DG(20:1(11Z)/20:1(11Z)) => Cytidine monophosphate + Hydrogen Ion + CL(12:0/14:1(9Z)/20:1(11Z)/20:1(11Z)); enzyme: Cardiolipin synthase (CMP-forming) (CRD1); EC 2.7.8.41
10. CL(12:0/14:1(9Z)/20:1(11Z)/20:1(11Z)) => CL(12:0/14:1(9Z)/20:1(11Z)/20:1(11Z)) (the change is not specified)
11. CL(12:0/14:1(9Z)/20:1(11Z)/20:1(11Z)) => 1-MLCL(0:0/16:0/16:0/16:0); enzyme: lipase Cldp1 (CENPK1137D_3078)
12. 1-MLCL(0:0/16:0/16:0/16:0) => 2-MLCL(12:0/14:1(9Z)/20:1(11Z)/0:0)
13. 2-MLCL(12:0/14:1(9Z)/20:1(11Z)/0:0) => 2-MLCL(12:0/14:1(9Z)/20:1(11Z)/0:0) (the change is not specified)
14. 2-MLCL(12:0/14:1(9Z)/20:1(11Z)/0:0) => CL(12:0/14:1(9Z)/20:1(11Z)/20:1(11Z)); enzyme: transacylase Taz1p (CENPK1137D_1833)

Proteins:
Glycerol-3-phosphate O-acyltransferase 2 (GPT2, P36148); Glycerol-3-phosphate O-acyltransferase 1 (SCT1, P32784); acyl-CoA:lyso-phospholipid acyltransferase (ALE1, Q08548); Probable 1-acyl-sn-glycerol-3-phosphate acyltransferase (SLC1, P33333); Lipase 4 (TGL4, P36165); Lysophosphatidic acid:oleoyl-CoA acyltransferase 1 (LOA1, Q06508); Lipase 5 (TGL5, Q12043); CDP-diacylglycerol--glycerol-3-phosphate 3-phosphatidyltransferase (PGS1, P25578); Phosphatidate cytidylyltransferase, mitochondrial (TAM41, P53230); Phosphatidylglycerophosphatase GEP4, mitochondrial (GEP4, P38812); Protein UPS1, mitochondrial (UPS1, Q05776); Mitochondrial distribution and morphology protein 34 (MDM34, P53083); Phosphatidate cytidylyltransferase (CDS1, P38221); Mitochondrial distribution and morphology protein 35 (MDM35, O60200); Maintenance of mitochondrial morphology protein 1 (MMM1, P41800); Mitochondrial distribution and morphology protein 10 (MDM10, P18409); Mitochondrial distribution and morphology protein 12 (MDM12, Q92328); Cardiolipin synthase (CMP-forming) (CRD1, Q07560); lipase Cldp1 (CENPK1137D_3078, N1P9W4); transacylase Taz1p (CENPK1137D_1833, N1NWI7)

Metabolites:
(2E)-Hexadecenoyl-CoA; 1-MLCL(0:0/16:0/16:0/16:0); 1-palmitoylglycerol 3-phosphate; 2-MLCL(12:0/14:1(9Z)/20:1(11Z)/0:0); CDP-DG(12:0/14:1(9Z)); CDP-DG(20:1(11Z)/20:1(11Z)); CL(12:0/14:1(9Z)/20:1(11Z)/20:1(11Z)); Coenzyme A; Cytidine monophosphate; Cytidine triphosphate; Glycerol 3-phosphate; Glycerone phosphate; Hydrogen Ion; NADP; NADPH; PA(12:0/14:1(9Z)); PG(16:0/16:0); PGP(16:0/16:0); Palmityl-CoA; Phosphate; Pyrophosphate; Water

Description:
The biosynthesis of cardiolipin (CL) begins in the endoplasmic reticulum. Glycerone phosphate interacts with an NADPH resulting in the release of NADP and glycerol 3-phosphate. Glycerol 3-phosphate reacts with glycerol-3-phosphate O-acyltransferase resulting in the release of 1-acyl-sn-glycerol 3-phosphate (lysophosphatidic acid or LysoPA). The resulting compound reacts with an acyl-CoA via lysophosphatidate acyltransferase, resulting in the release of a phosphatidic acid (PA or 1,2-diacyl-sn-glycerol 3-phosphate). Phosphatidic acid is transported to the mitochondrial outer membrane. Once in, it gets transported into the mitochondrial inner membrane. The phosphatidic acid reacts with cytidine triphosphate through a phosphatidate cytidyltransferase resulting in the release of a CDP-diacylglycerol (CDP-DG). The resulting compound reacts with a glycerol 3-phosphate through a CDP-diacylglycerol-glycerol-3-phosphate 3-phosphatidyltransferase resulting in the release of cytidine monophosphate and phosphatidylglycerophosphate (PGP). PGP reacts with phosphatidylglycerophosphatase GEP4 resulting in the release of phosphatidylglycerol (PG). PG reacts with a CDP-DG through a cardiolipin synthase resulting in the release of CL and cytidine monophosphate. Cardiolipin remodelling begins with the removal of an acyl chain to form 1-monolysocardiolipin (1-MLCL) via the lipase Cld1p. This is followed by the enzyme Taz1p transferring an acyl chain from a phospholipid (e.g. phosphatidylcholine) to reform cardiolipin.

References:
PMID 8196651, PMID 7961476, PMID 15210723, PMID 7476212, PMID 8789261, PMID 9169874, PMID 11544256, PMID 8196765, PMID 24374639, PMID 7608137, PMID 1332308, PMID 8972579, PMID 8203164

Pathway: Cardiolipin Biosynthesis CL(12:0/14:1(9Z)/20:1(11Z)/20:1(11Z)) (SMP0005962, PW006760)